One subsystem of Gut microbiome atlas model msp_0427, a genome-scale metabolic model of [Eubacterium] sp. CAG:786 (metagenomic species pangenome msp_0427): 11 reactions.
The model file names no subsystems; reactions are grouped by the subsystem or pathway that their identifiers have in BiGG, VMH, KEGG or MetaCyc, so a group may be only a fragment of its pathway.

reaction | equation | compartment | EC | gene rule | PMID
UTP:alpha-D-glucose-1-phosphate uridylyltransferase | UTP + Glucose-1-phosphate <-> PPi + UDP-glucose | cytosol | 2.7.7.9 | - | -
UDPglucose:NAD+ oxidoreductase | H2O + 2 NAD + UDP-glucose -> 2 NADH + 3 H+ + UDPglucuronate | cytosol | 1.1.1.22 | - | -
D-xylose:NADP+ 1-oxidoreductase | NADP + Xylose <-> NADPH + H+ + D-Xylonolactone | cytosol | 1.1.1.179 | - | -
ATP:D-ribulose 5-phosphotransferase | ATP + D-Ribulose -> ADP + D-Ribulose5-phosphate | cytosol | 2.7.1.16, 2.7.1.47 | - | -
D-Altronate hydro-lyase | D-Altronate -> H2O + 2-keto-3-deoxygluconate | cytosol | 4.2.1.7 | - | -
ATP:D-xylulose 5-phosphotransferase | ATP + D-Lyxulose -> ADP + D-Xylulose5-phosphate | cytosol | 2.7.1.17 | - | -
ATP:L-rhamnulose 1-phosphotransferase | ATP + L-Lyxulose <-> ADP + L-Xylulose 1-phosphate | cytosol | 2.7.1.5 | - | -
ATP:L-ribulose 5-phosphotransferase | ATP + L-Ribulose -> ADP + L-ribulose-5-phosphate | cytosol | 2.7.1.16 | - | -
D-Altronate:NAD+ 3-oxidoreductase | NAD + D-Altronate <-> NADH + H+ + D-Tagaturonate | cytosol | 1.1.1.58 | - | -
D-mannonate hydro-lyase | D-Mannonate -> H2O + 2-keto-3-deoxygluconate | cytosol | 4.2.1.8 | - | -
beta-D-Glucuronoside glucuronosohydrolase | H2O + Glucuronide -> Alcohol + Glucuronate | cytosol | 3.2.1.31 | - | -

Subsystem: Pentose and glucuronate interconversions